Path2Models BMID000000141931: Caprolactam degradation
Organism: Gallionella capsiferriformans (strain ES-2)
1 reaction and 1 gene.
The model assigns no subsystems; reactions are grouped by the KEGG pathway of their KEGG reaction, so a group may be only a fragment of its pathway. Arrows are two-way because the pipeline did not curate directions.

- H(+) + NADH(2-) + 3-oxoadipyl-CoA(5-) <-> 3-hydroxyadipyl-CoA + NAD(+) in the intracellular. (S)-3-hydroxyacyl-CoA:NAD+ oxidoreductase (EC 1.1.1.157, 1.1.1.35), encoded by MetaCyc_GHXI_1912_MONOMER. KEGG R06941.